One subsystem of AGORA2 Roseburia intestinalis XB6B4, a genome-scale metabolic model of Roseburia intestinalis XB6B4, version 2.01: 55 reactions and 27 genes.

1. CDP-glycerol polyglycerophosphate glycerophosphotransferase
   N-Acetyl-beta-D-mannosaminyl-1,4-N-acetyl-D- glucosaminyldiphosphoundecaprenol + 45 CDPglycerol <-> 45 CMP + 45 H+ + Prenol-45n teichoic acid  (cytosol)
   Genes: unknown gene and (RO1_35080 or RO1_35090)

2. D-alanine-polyphosphoribitol ligase
   45 D-alanine + 45 ATP + Prenol-45n teichoic acid -> 45 AMP + 45 H2O + 45 Diphosphate + Prenol-45n teichoic acid-alanine substituted  (cytosol)

3. Teichoic acid D-alanine substituted export
   Peptidoglycan polymer (n-1 subunits) + Prenol-45n teichoic acid-alanine substituted <-> glycerol teichoic acid (n=45), linked, D-ala substituted + Undecaprenyl phosphate  (cytosol)
   Genes: RO1_34780 and (RO1_35400 or RO1_34790 or RO1_35110)

4. UDP-N-acetylglucosamine:undecaprenylphosphate N-acetylglucosamine -1-phosphate transferase, EC 2.7.8.33
   UDP-N-acetyl-alpha-D-glucosamine(2-) + Undecaprenyl phosphate -> UMP + Undecaprenyl diphospho N-acetyl-glucosamine  (cytosol)

5. Minor teichoic acid synthesis (n=30)
   H2O + 30 UDP-N-acetyl-D-galactosamine(2-) + 30 UDPglucose <-> minor teichoic acid (acetylgalactosamine glucose phosphate, n=30) + 30 UDP + 30 UMP  (cytosol)

6. phospho-N-acetylmuramoyl-pentapeptide-transferase (gamma-glutamate), EC 2.7.8.13
   UDP-N-acetylmuramoyl-L-alanyl-gamma-D-glutamyl-L-lysyl-D-alanyl-D-alanine + Undecaprenyl phosphate -> Undecaprenyl-diphospho-N-acetylmuramoyl-L-alanyl-gamma-D-glutamyl-L-lysyl-D-alanyl-D-alanine + UMP  (cytosol)
   Genes: RO1_11510

7. UDP-N-acetylglucosamine-N-acetylmuramyl-(pentapeptide)pyrophosphoryl-undecaprenol N-acetylglucosamine transferase, EC 2.4.1.227
   Undecaprenyl-diphospho-N-acetylmuramoyl-L-alanyl-gamma-D-glutamyl-L-lysyl-D-alanyl-D-alanine + UDP-N-acetyl-alpha-D-glucosamine(2-) -> H+ + Undecaprenyl-diphospho-N-acetylmuramoyl-(N-acetylglucosamine)-L-alanyl-gamma-D-glutamyl-L-lysyl-D-alanyl-D-alanine + UDP  (cytosol)
   Genes: RO1_32160

8. glutamine synthetase (uaaGgla), EC 6.3.1.2
   ATP + Ammonium + Undecaprenyl-diphospho-N-acetylmuramoyl-(N-acetylglucosamine)-L-alanyl-gamma-D-glutamyl-L-lysyl-D-alanyl-D-alanine -> ADP + H+ + phosphate + Undecaprenyl-diphospho-N-acetylmuramoyl-(N-acetylglucosamine)-L-alanyl-D-isoglutaminyl-L-lysyl-D-alanyl-D-alanine  (cytosol)
   Genes: RO1_05130

9. phospho-N-acetylmuramoyl-pentapeptide-transferase (meso-2,6-diaminopimelate), EC 2.7.8.13
   Undecaprenyl phosphate + UDP-N-acetylmuramoyl-L-alanyl-D-glutamyl-meso-2,6-diaminopimeloyl-D-alanyl-D-alanine -> Undecaprenyl-diphospho-N-acetylmuramoyl-L-alanyl-D-glutamyl-meso-2,6-diaminopimeloyl-D-alanyl-D-alanine + UMP  (cytosol)
   Genes: RO1_11510

10. UDP-N-acetylglucosamine-N-acetylmuramyl-(pentapeptide)pyrophosphoryl-undecaprenol N-acetylglucosamine transferase, EC 2.4.1.227
   UDP-N-acetyl-alpha-D-glucosamine(2-) + Undecaprenyl-diphospho-N-acetylmuramoyl-L-alanyl-D-glutamyl-meso-2,6-diaminopimeloyl-D-alanyl-D-alanine -> H+ + Undecaprenyl-diphospho-N-acetylmuramoyl-(N-acetylglucosamine)-L-ala-D-glu-meso-2,6-diaminopimeloyl-D-ala-D-ala + UDP  (cytosol)
   Genes: RO1_32160

11. glutamine synthetase (uaagmda), EC 6.3.1.2
   ATP + Ammonium + Undecaprenyl-diphospho-N-acetylmuramoyl-(N-acetylglucosamine)-L-ala-D-glu-meso-2,6-diaminopimeloyl-D-ala-D-ala -> ADP + H+ + phosphate + Undecaprenyl-diphospho-N-acetylmuramoyl-(N-acetylglucosamine)-L-alanyl-D-glutaminyl-meso-2,6-diaminopimeloyl-D-alanyl-D-alanine  (cytosol)
   Genes: RO1_05130

12. Peptidoglycan subunit synthesis
   Peptidoglycan polymer (n-1 subunits) + H+ + Undecaprenyl-diphospho-N-acetylmuramoyl-(N-acetylglucosamine)-L-ala-D-glu-meso-2,6-diaminopimeloyl-D-ala-D-ala -> Peptidoglycan polymer (n subunits) + CO2 + Undecaprenyl diphosphate  (cytosol)
   Genes: RO1_41460 or RO1_16170

13. undecaprenyl-diphosphatase, EC 3.6.1.27
   H2O + Undecaprenyl diphosphate -> H+ + phosphate + Undecaprenyl phosphate  (cytosol)
   Genes: RO1_14220 or RO1_14930

14. Teichoic acid glucose substituted export
   Peptidoglycan polymer (n-1 subunits) + Prenol-45n teichoic acid-glucose substituted <-> glycerol teichoic acid (n=45), linked, glucose substituted + Undecaprenyl phosphate  (cytosol)
   Genes: RO1_34780 and (RO1_35110 or RO1_34790 or RO1_35400)

15. Teichoic acid unsubstituted export
   Peptidoglycan polymer (n-1 subunits) + Prenol-45n teichoic acid <-> glycerol teichoic acid (n=45), linked, unsubstituted + Undecaprenyl phosphate  (cytosol)
   Genes: (RO1_34790 or RO1_35110 or RO1_35400) and RO1_34780

16. Polyglycerol-phosphate alpha-glucosyltransferase
   Prenol-45n teichoic acid + 45 UDPglucose <-> 45 H+ + Prenol-45n teichoic acid-glucose substituted + 45 UDP  (cytosol)

17. glucosamine-1-phosphate N-acetyltransferase, EC 2.3.1.157
   Acetyl-CoA + D-Glucosamine 1-phosphate -> N-Acetyl-D-glucosamine 1-phosphate + CoA + H+  (cytosol)
   Genes: 718255.3.2498_4_5.peg

18. glutamine synthetase (uaaAgld), EC 6.3.1.2
   ATP + Ammonium + Undecaprenyl-diphospho-N-acetylmuramoyl-(N-acetylglucosamine)-L-alanyl-D-glutamyl-L-lysyl-D-alanyl-D-alanine -> ADP + H+ + phosphate + Undecaprenyl-diphospho-N-acetylmuramoyl-(N-acetylglucosamine)-L-alanyl-D-glutaminyl-L-lysyl-D-alanyl-D-alanine  (cytosol)
   Genes: RO1_05130

19. Hexadecanoyl(palmitoyl)-glycerol-3-phosphate O-acyltransferase
   Glycerol 3-phosphate + fa6coa,Iso-C16:0 CoA Isohexadecanoyl-CoA <-> 1-hexadecanoyl-sn-glycerol 3-phosphate + CoA  (cytosol)
   Genes: (RO1_23450 or RO1_38250) and RO1_22730

20. isoheptadecanoyl-UDP-glucosyltransferase (monoglucosyl)
   1,2-Diisoheptadecanoyl-sn-glycerol + UDPglucose <-> H+ + Monoglucosyl-1,2 diisoheptadecanoylglycerol + UDP  (cytosol)
   Genes: RO1_38260

21. isoheptadecanoyl-UDP-glucosyltransferase (diglucosyl)
   Monoglucosyl-1,2 diisoheptadecanoylglycerol + UDPglucose <-> Diglucosyl-1,2 diisoheptadecanoylglycerol + H+ + UDP  (cytosol)
   Genes: RO1_38260

22. isoheptadecanoyl-lipoteichoic acid synthesis (n=24), linked, unsubstituted, EC 2.7.8.12
   24 CDPglycerol + Diglucosyl-1,2 diisoheptadecanoylglycerol <-> 24 CMP + 24 H+ + Isoheptadecanoyllipoteichoic acid (n=24), linked, unsubstituted  (cytosol)

23. Isoheptadecanoyl-lipoteichoic acid synthesis n=24 linked glucose substituted
   Isoheptadecanoyllipoteichoic acid (n=24), linked, unsubstituted + 24 UDPglucose <-> 24 H+ + Isoheptadecanoyllipoteichoic acid (n=24), linked, glucose substituted + 24 UDP  (cytosol)

24. Isoheptadecanoyl-lipoteichoic acid synthesis n=24 unlinked D-alanine substituted
   24 D-alanine + 24 ATP + Isoheptadecanoyllipoteichoic acid (n=24), linked, unsubstituted -> 24 AMP + 24 H2O + Isoheptadecanoyllipoteichoic acid (n=24), linked, D-alanine substituted + 24 Diphosphate  (cytosol)

25. isoheptadecanoyl-lipoteichoic acid synthesis (n=24), linked, N-acetylglucosamine substituted, EC 2.7.8.-
   Isoheptadecanoyllipoteichoic acid (n=24), linked, unsubstituted + 24 UDP-N-acetyl-alpha-D-glucosamine(2-) <-> 24 H+ + Isoheptadecanoyllipoteichoic acid (n=24), linked, N-acetyl-D-glucosamine + 24 UDP  (cytosol)

26. isopentadecanoyl-UDP-glucosyltransferase (monoglucosyl)
   1,2-Diisopentadecanoyl-sn-glycerol + UDPglucose <-> H+ + Monoglucosyl-1,2 diisopentadecanoylglycerol + UDP  (cytosol)
   Genes: RO1_38260

27. isopentadecanoyl-UDP-glucosyltransferase (diglucosyl)
   Monoglucosyl-1,2 diisopentadecanoylglycerol + UDPglucose <-> Diglucosyl-1,2 diisopentadecanoylglycerol + H+ + UDP  (cytosol)
   Genes: RO1_38260

28. isotetradecanoyl-UDP-glucosyltransferase (monoglucosyl)
   1,2-Diisotetradecanoyl-sn-glycerol + UDPglucose <-> H+ + Monoglucosyl-1,2 diisotetradecanoylglycerol + UDP  (cytosol)
   Genes: RO1_38260

29. isotetradecanoyl-UDP-glucosyltransferase (diglucosyl)
   Monoglucosyl-1,2 diisotetradecanoylglycerol + UDPglucose <-> Diglucosyl-1,2 diisotetradecanoylglycerol + H+ + UDP  (cytosol)
   Genes: RO1_38260

30. isohexadecanoyl-UDP-glucosyltransferase (monoglucosyl)
   1,2-Diisohexadecanoyl-sn-glycerol + UDPglucose <-> H+ + Monoglucosyl-1,2 diisohexadecanoylglycerol + UDP  (cytosol)
   Genes: RO1_38260

31. isohexadecanoyl-UDP-glucosyltransferase (diglucosyl)
   Monoglucosyl-1,2 diisohexadecanoylglycerol + UDPglucose <-> Diglucosyl-1,2 diisohexadecanoylglycerol + H+ + UDP  (cytosol)
   Genes: RO1_38260

32. Myristoyl-UDP-glucosyltransferase monoglucosyl
   1,2-Diacyl-sn-glycerol (ditetradecanoyl, n-C14:0) + UDPglucose <-> H+ + Monoglucosyl-1,2 dimyristoylglycerol + UDP  (cytosol)
   Genes: RO1_38260

33. Myristoyl-UDP-glucosyltransferase diglucosyl
   Monoglucosyl-1,2 dimyristoylglycerol + UDPglucose <-> Diglucosyl-1,2 dimyristoylglycerol + H+ + UDP  (cytosol)
   Genes: RO1_38260

34. phosphoglucosamine mutase, EC 5.4.2.10
   D-Glucosamine 1-phosphate <-> D-Glucosamine 6-phosphate  (cytosol)
   Genes: 718255.3.835_3.peg

35. Palmitoyl-UDP-glucosyltransferase monoglucosyl
   1,2-Diacyl-sn-glycerol (dihexadecanoyl, n-C16:0) + UDPglucose <-> H+ + Monoglucosyl-1,2 dipalmitoylglycerol + UDP  (cytosol)
   Genes: RO1_38260

36. Palmitoyl-UDP-glucosyltransferase diglucosyl
   Monoglucosyl-1,2 dipalmitoylglycerol + UDPglucose <-> Diglucosyl-1,2 dipalmitoylglycerol + H+ + UDP  (cytosol)
   Genes: RO1_38260

37. Stearoyl-glycerol-3-phosphate O-acyltransferase
   Glycerol 3-phosphate + Stearoyl-CoA (n-C18:0CoA) -> 1-octadecanoyl-sn-glycerol 3-phosphate + CoA  (cytosol)
   Genes: (RO1_38250 or RO1_23450) and RO1_22730

38. Stearoyl-UDP-glucosyltransferase monoglucosyl
   1,2-Diacyl-sn-glycerol (dioctadecanoyl, n-C18:0) + UDPglucose -> H+ + Monoglucosyl-1,2 distearoylglycerol + UDP  (cytosol)
   Genes: RO1_38260

39. Stearoyl-UDP-glucosyltransferase diglucosyl
   Monoglucosyl-1,2 distearoylglycerol + UDPglucose -> Diglucosyl-1,2 distearoylglycerol + H+ + UDP  (cytosol)
   Genes: RO1_38260

40. stearoyl-lipoteichoic acid synthesis (n=24), linked, unsubstituted, EC 2.7.8.12
   24 CDPglycerol + Diglucosyl-1,2 distearoylglycerol <-> 24 CMP + 24 H+ + Stearoyllipoteichoic acid (n=24), linked, unsubstituted  (cytosol)

41. Stearoyl-lipoteichoic acsd synthesis n=24 linked glucose substituted
   Stearoyllipoteichoic acid (n=24), linked, unsubstituted + 24 UDPglucose <-> 24 H+ + Stearoyllipoteichoic acid (n=24), linked, glucose substituted + 24 UDP  (cytosol)

42. Stearoyl-lipoteichoic acid synthesis n=24 unlinked D-alanine substituted
   24 D-alanine + 24 ATP + Stearoyllipoteichoic acid (n=24), linked, unsubstituted -> 24 AMP + 24 H2O + 24 Diphosphate + Stearoyllipoteichoic acid (n=24), linked, D-alanine substituted  (cytosol)

43. stearoyl-lipoteichoic acid synthesis (n=24), linked, N-acetylglucosamine substituted, EC 2.7.8.-
   Stearoyllipoteichoic acid (n=24), linked, unsubstituted + 24 UDP-N-acetyl-alpha-D-glucosamine(2-) <-> 24 H+ + Stearoyllipoteichoic acid (n=24), linked, N-acetyl-D-glucosamine + 24 UDP  (cytosol)

44. Tetradecanoyl-CoA(myristoyl)-glycerol-3-phosphate O-acyltransferase
   Glycerol 3-phosphate + Tetradecanoyl-CoA (n-C14:0CoA) <-> 1-tetradecanoyl-sn-glycerol 3-phosphate + CoA  (cytosol)
   Genes: RO1_22730 and (RO1_38250 or RO1_23450)

45. DTDP-4-Dehydrorhamnose 3, 5-Epimerase, EC 5.1.3.13
   dTDP-4-dehydro-6-deoxy-alpha-D-glucose(2-) -> dTDP-4-dehydro-6-deoxy-L-mannose(2-)  (cytosol)
   Genes: RO1_34770 or RO1_20340

46. anteisoheptadecanoyl-lipoteichoic acid synthesis (n=24), linked, unsubstituted, EC 2.7.8.12
   24 CDPglycerol + Diglucosyl-1,2 dianteisoheptadecanoylglycerol <-> Anteisoheptadecanoyllipoteichoic acid (n=24), linked, unsubstituted + 24 CMP + 24 H+  (cytosol)

47. Anteisoheptadecanoyl-lipoteichoic acid synthesis n=24 linked glucose substituted
   Anteisoheptadecanoyllipoteichoic acid (n=24), linked, unsubstituted + 24 UDPglucose <-> Anteisoheptadecanoyllipoteichoic acid (n=24), linked, glucose substituted + 24 H+ + 24 UDP  (cytosol)

48. Anteisoheptadecanoyl-lipoteichoic acid synthesis n=24 unlinked D-alanine substituted
   Anteisoheptadecanoyllipoteichoic acid (n=24), linked, unsubstituted + 24 D-alanine + 24 ATP -> Anteisoheptadecanoyllipoteichoic acid (n=24), linked, D-alanine substituted + 24 AMP + 24 H2O + 24 Diphosphate  (cytosol)

49. anteisoheptadecanoyl-lipoteichoic acid synthesis (n=24), linked, N-acetylglucosamine substituted, EC 2.7.8.-
   Anteisoheptadecanoyllipoteichoic acid (n=24), linked, unsubstituted + 24 UDP-N-acetyl-alpha-D-glucosamine(2-) <-> Anteisoheptadecanoyllipoteichoic acid (n=24), linked, N-acetyl-D-glucosamine + 24 H+ + 24 UDP  (cytosol)

50. UDP-N-acetylenolpyruvoylglucosamine reductase, EC 1.1.1.158
   H+ + NADPH + UDP-N-acetyl-3-O-(1-carboxyvinyl)-D-glucosamine -> NADP+ + UDP-N-acetylmuramate  (cytosol)
   Genes: RO1_24920

51. UDP-N-acetylmuramoyl-L-alanine synthetase, EC 6.3.2.8
   L-alanine + ATP + UDP-N-acetylmuramate -> ADP + H+ + phosphate + UDP-N-acetylmuramoyl-L-alanine  (cytosol)
   Genes: RO1_36720

52. UDP-N-acetylmuramoyl-L-alanyl-D-glutamate synthetase, EC 6.3.2.9
   ATP + D-Glutamate + UDP-N-acetylmuramoyl-L-alanine -> ADP + H+ + phosphate + UDP-N-acetylmuramoyl-L-alanyl-D-glutamate  (cytosol)
   Genes: RO1_21100 or RO1_11520

53. UDP-N-acetylmuramoyl-L-alanyl-D-glutamyl-meso-2,6-diaminopimelate synthetase, EC 6.3.2.13
   meso-2,6-Diaminoheptanedioate + ATP + UDP-N-acetylmuramoyl-L-alanyl-D-glutamate -> ADP + H+ + phosphate + UDP-N-acetylmuramoyl-L-alanyl-D-gamma-glutamyl-meso-2,6-diaminopimelate  (cytosol)
   Genes: RO1_39360

54. UDP-N-acetylmuramoyl-L-alanyl-D-glutamyl-meso-2,6-diaminopimeloyl-D-alanyl-D-alanine synthetase, EC 6.3.2.15
   D-Alanyl-D-alanine + ATP + UDP-N-acetylmuramoyl-L-alanyl-D-gamma-glutamyl-meso-2,6-diaminopimelate -> ADP + H+ + phosphate + UDP-N-acetylmuramoyl-L-alanyl-D-glutamyl-meso-2,6-diaminopimeloyl-D-alanyl-D-alanine  (cytosol)

55. Undecaprenyl diphosphate synthase, EC 2.5.1.31
   Farnesyl diphosphate + 8 Isopentenyl diphosphate -> 8 Diphosphate + Undecaprenyl diphosphate  (cytosol)
   Genes: RO1_09820

Genes: RO1_35080, RO1_35090, 718255.3.2498_4_5.peg, RO1_05130, RO1_23450, RO1_38250, RO1_22730, RO1_38260, RO1_11510, RO1_41460, RO1_16170, 718255.3.835_3.peg, RO1_34770, RO1_20340, RO1_34780, RO1_35400, RO1_34790, RO1_35110, RO1_39360, RO1_32160, RO1_21100, RO1_11520, RO1_36720, RO1_24920, RO1_14220, RO1_14930, RO1_09820

Subsystem: Cell wall biosynthesis